Purine catabolism in Akkermansia muciniphila ATCC BAA-835
Subsystem of Akkermansia (TobyL98/RP2_gutFBA), a genome-scale metabolic model of Akkermansia muciniphila ATCC BAA-835. It holds 3 reactions and 3 genes.

- H+ + 5-amino-1-(5-phospho-D-ribosyl)imidazole-4-carboxylate → CO2 + 5-amino-1-(5-phospho-D-ribosyl)imidazole in the cytosol. 5aizc decarboxylase, encoded by 349741.23.peg.141.
- H2O + IMP → phosphate + Inosine in the cytosol. 5'-nucleotidase (IMP) (EC 3.1.3.5, 3.1.3.99), encoded by 349741.23.peg.1094.
- Diphosphate + Xanthosine 5'-phosphate ⇌ 5-Phospho-alpha-D-ribose 1-diphosphate + Xanthine in the cytosol. Xanthine phosphoribosyltransferase, reversible, encoded by 349741.23.peg.2296.